Fructose and mannose metabolism in Vulcanisaeta moutnovskia (strain 768-28)
Subsystem of Path2Models BMID000000142001, a genome-scale metabolic model of Vulcanisaeta moutnovskia (strain 768-28). It holds 12 reactions and 17 genes.
The model assigns no subsystems; reactions are grouped by the KEGG pathway of their KEGG reaction, so a group may be only a fragment of its pathway. Arrows are two-way because the pipeline did not curate directions.

1. D-fructose-1,6-bisphosphate D-glyceraldehyde-3-phosphate-lyase (glycerone-phosphate-forming) (MNXR2184_i), EC 4.1.2.13
   D-fructofuranose 1,6-bisphosphate(4-) ⇌ D-glyceraldehyde 3-phosphate + glycerone phosphate  (intracellular)
   Genes: VMUT_RS06540 [VMUT_1263] or fbp [VMUT_2322] or MetaCyc_GHEG_1291_MONOMER or MetaCyc_GHEG_2368_MONOMER

2. D-glyceraldehyde-3-phosphate aldose-ketose-isomerase (MNXR5115_i), EC 5.3.1.1
   glycerone phosphate ⇌ D-glyceraldehyde 3-phosphate  (intracellular)
   Genes: tpiA [VMUT_2092] or MetaCyc_GHEG_2131_MONOMER

3. D-Fructose 1-phosphate D-glyceraldehyde-3-phosphate-lyase (MNXR2185_i), EC 4.1.2.13
   D-glyceraldehyde + glycerone phosphate ⇌ D-fructofuranose 1-phosphate(2-)  (intracellular)
   Genes: VMUT_RS06540 [VMUT_1263] or fbp [VMUT_2322] or MetaCyc_GHEG_2368_MONOMER

4. L-Fuculose-1-phosphate lactaldehyde-lyase (MNXR2194_i), EC 4.1.2.17
   (S)-lactaldehyde + glycerone phosphate ⇌ L-fuculose 1-phosphate(2-)  (intracellular)
   Genes: VMUT_RS02215 [VMUT_0423] or MetaCyc_GHEG_434_MONOMER

5. ATP:D-fructose-6-phosphate 1-phosphotransferase (MNXR39694_i), EC 2.7.1.11
   H(+) + D-fructofuranose 1,6-bisphosphate(4-) + ADP ⇌ ATP + beta-D-fructofuranose 6-phosphate(2-)  (intracellular)
   Genes: VMUT_RS06545 [VMUT_1264] or fbp [VMUT_2322]

6. D-Fructose-1,6-bisphosphate 1-phosphohydrolase (MNXR39683_i), EC 3.1.3.11
   H2O + D-fructofuranose 1,6-bisphosphate(4-) ⇌ beta-D-fructofuranose 6-phosphate(2-) + phosphate  (intracellular)
   Genes: fbp [VMUT_2322] or VMUT_RS06545 [VMUT_1264]

7. D-mannose-6-phosphate aldose-ketose-isomerase (MNXR35641_i), EC 5.3.1.8
   beta-D-fructofuranose 6-phosphate(2-) ⇌ D-mannopyranose 6-phosphate(2-)  (intracellular)
   Genes: VMUT_RS03810 [VMUT_0737] or MetaCyc_GHEG_6_MONOMER or MetaCyc_GHEG_49_MONOMER or MetaCyc_GHEG_754_MONOMER

8. ATP:D-mannose 6-phosphotransferase (MNXR2949_i), EC 2.7.1.1, 2.7.1.7
   H(+) + D-mannopyranose 6-phosphate(2-) + ADP ⇌ D-mannopyranose + ATP  (intracellular)
   Genes: MetaCyc_GHEG_604_MONOMER

9. diphosphate:D-fructose-6-phosphate 1-phosphotransferase (MNXR39690_i), EC 2.7.1.90
   H(+) + D-fructofuranose 1,6-bisphosphate(4-) + phosphate ⇌ diphosphate(3-) + beta-D-fructofuranose 6-phosphate(2-)  (intracellular)
   Genes: VMUT_RS06545 [VMUT_1264] or fbp [VMUT_2322] or MetaCyc_GHEG_1292_MONOMER

10. GTP:alpha-D-mannose-1-phosphate guanylyltransferase (MNXR3412_i), EC 2.7.7.13
   H(+) + GTP + alpha-D-mannose 1-phosphate(2-) ⇌ diphosphate(3-) + GDP-alpha-D-mannose  (intracellular)
   Genes: VMUT_RS01390 [VMUT_0262]

11. GDP:D-mannose-1-phosphate guanylyltransferase (MNXR55693_i), EC 2.7.7.22
   H(+) + GDP-alpha-D-mannose + phosphate ⇌ H(+) + GDP(2-) + alpha-D-mannose 1-phosphate(2-)  (intracellular)
   Genes: VMUT_RS01390 [VMUT_0262]

12. L-fucose aldose-ketose-isomerase (MNXR2192_i), EC 5.3.1.25, 5.3.1.3
   L-fuculose ⇌ L-fucose  (intracellular)
   Genes: MetaCyc_GHEG_2206_MONOMER

Genes: VMUT_RS06540, fbp, MetaCyc_GHEG_1291_MONOMER, MetaCyc_GHEG_2368_MONOMER, tpiA, MetaCyc_GHEG_2131_MONOMER, VMUT_RS06545, VMUT_RS03810, MetaCyc_GHEG_6_MONOMER, MetaCyc_GHEG_49_MONOMER, MetaCyc_GHEG_754_MONOMER, VMUT_RS01390, VMUT_RS02215, MetaCyc_GHEG_434_MONOMER, MetaCyc_GHEG_1292_MONOMER, MetaCyc_GHEG_604_MONOMER, MetaCyc_GHEG_2206_MONOMER